Glycerophospholipid Metabolism in an organism or community that the file does not name
Subsystem of CLasA4_M14 (cristalzucsd/Liberibacter), a genome-scale metabolic model of an organism or community that the file does not name. It holds 46 reactions and 5 genes.

1. Glycerol-3-phosphate acyltransferase (C12:0), EC 2.3.1.15
   Dodecanoyl-ACP (n-C12:0ACP) + Glycerol 3-phosphate → Acyl carrier protein + 1-dodecanoyl-sn-glycerol 3-phosphate  (cytosol)
   Genes: VBICanLib130745_0719

2. 1-tetradecanoyl-sn-glycerol 3-phosphate O-acyltransferase (n-C12:0), EC 2.3.1.51
   Dodecanoyl-ACP (n-C12:0ACP) + 1-dodecanoyl-sn-glycerol 3-phosphate → Acyl carrier protein + 1,2-didodecanoyl-sn-glycerol 3-phosphate  (cytosol)
   Genes: VBICanLib130745_0669

3. CDP-diacylglycerol synthetase (n-C12:0), EC 2.7.7.41
   H+ + 1,2-didodecanoyl-sn-glycerol 3-phosphate + CTP → Diphosphate + CDP-1,2-didodecanoylglycerol  (cytosol)
   Genes: VBICanLib130745_0467

4. Phosphatidylglycerol synthase (n-C12:0), EC 2.7.8.5
   CDP-1,2-didodecanoylglycerol + Glycerol 3-phosphate → H+ + CMP + Phosphatidylglycerophosphate (didodecanoyl, n-C12:0)  (cytosol)

5. Phosphatidylglycerophosphate transport via ABC system (n-C12:0, periplasm)
   ATP [cytosol] + H2O [cytosol] + Phosphatidylglycerophosphate (didodecanoyl, n-C12:0) [cytosol] → H+ [cytosol] + ADP [cytosol] + Phosphate [cytosol] + Phosphatidylglycerophosphate (didodecanoyl, n-C12:0) [periplasm]
   Genes: VBICanLib130745_0081

6. Phosphatidylglycerol phosphate phosphatase (n-C14:0), EC 3.1.3.27
   H2O + Phosphatidylglycerophosphate (didodecanoyl, n-C12:0) → Phosphate + Phosphatidylglycerol (didodecanoyl, n-C12:0)  (cytosol)

7. Phosphatidylserine syntase (n-C12:0), EC 2.7.8.8
   L-Serine + CDP-1,2-didodecanoylglycerol → H+ + CMP + Phosphatidylserine (didodecanoyl, n-C12:0)  (cytosol)

8. Phosphatidylserine decarboxylase (n-C12:0), EC 4.1.1.65
   H+ + Phosphatidylserine (didodecanoyl, n-C12:0) → CO2 + Phosphatidylethanolamine (didodecanoyl, n-C12:0)  (cytosol)

9. Phosphatidylethanolamine transport via ABC system (n-C12:0, periplasm)
   ATP [cytosol] + H2O [cytosol] + Phosphatidylethanolamine (didodecanoyl, n-C12:0) [cytosol] → H+ [cytosol] + ADP [cytosol] + Phosphate [cytosol] + Phosphatidylethanolamine (didodecanoyl, n-C12:0) [periplasm]
   Genes: VBICanLib130745_0081

10. Glycerol-3-phosphate acyltransferase (C16:0), EC 2.3.1.15
   Palmitoyl-ACP (n-C16:0ACP) + Glycerol 3-phosphate → Acyl carrier protein + 1-hexadecanoyl-sn-glycerol 3-phosphate  (cytosol)
   Genes: VBICanLib130745_0719

11. 1-hexadecanoyl-sn-glycerol 3-phosphate O-acyltransferase (n-C16:0), EC 2.3.1.51
   Palmitoyl-ACP (n-C16:0ACP) + 1-hexadecanoyl-sn-glycerol 3-phosphate → Acyl carrier protein + 1,2-dihexadecanoyl-sn-glycerol 3-phosphate  (cytosol)
   Genes: VBICanLib130745_0669

12. CDP-diacylglycerol synthetase (n-C16:0), EC 2.7.7.41
   H+ + 1,2-dihexadecanoyl-sn-glycerol 3-phosphate + CTP → Diphosphate + CDP-1,2-dihexadecanoylglycerol  (cytosol)
   Genes: VBICanLib130745_0467

13. Phosphatidylglycerol synthase (n-C16:0), EC 2.7.8.5
   CDP-1,2-dihexadecanoylglycerol + Glycerol 3-phosphate → H+ + CMP + Phosphatidylglycerophosphate (dihexadecanoyl, n-C16:0)  (cytosol)

14. Phosphatidylglycerophosphate transport via ABC system (n-C16:0, periplasm)
   ATP [cytosol] + H2O [cytosol] + Phosphatidylglycerophosphate (dihexadecanoyl, n-C16:0) [cytosol] → H+ [cytosol] + ADP [cytosol] + Phosphate [cytosol] + Phosphatidylglycerophosphate (dihexadecanoyl, n-C16:0) [periplasm]
   Genes: VBICanLib130745_0081

15. Phosphatidylglycerol phosphate phosphatase (n-C16:0), EC 3.1.3.27
   H2O + Phosphatidylglycerophosphate (dihexadecanoyl, n-C16:0) → Phosphate + Phosphatidylglycerol (dihexadecanoyl, n-C16:0)  (cytosol)

16. Phosphatidylserine syntase (n-C16:0), EC 2.7.8.8
   L-Serine + CDP-1,2-dihexadecanoylglycerol → H+ + CMP + Phosphatidylserine (dihexadecanoyl, n-C16:0)  (cytosol)

17. Phosphatidylserine decarboxylase (n-C16:0), EC 4.1.1.65
   H+ + Phosphatidylserine (dihexadecanoyl, n-C16:0) → CO2 + Phosphatidylethanolamine (dihexadecanoyl, n-C16:0)  (cytosol)

18. Phosphatidylethanolamine transport via ABC system (n-C16:0, periplasm)
   ATP [cytosol] + H2O [cytosol] + Phosphatidylethanolamine (dihexadecanoyl, n-C16:0) [cytosol] → H+ [cytosol] + ADP [cytosol] + Phosphate [cytosol] + Phosphatidylethanolamine (dihexadecanoyl, n-C16:0) [periplasm]
   Genes: VBICanLib130745_0081

19. Glycerol-3-phosphate acyltransferase (C16:1), EC 2.3.1.15
   Cis-hexadec-9-enoyl-[acyl-carrier protein] (n-C16:1) + Glycerol 3-phosphate → Acyl carrier protein + 1-hexadec-9-enoyl-sn-glycerol 3-phosphate  (cytosol)
   Genes: VBICanLib130745_0719

20. 1-hexadec-7-enoyl-sn-glycerol 3-phosphate O-acyltransferase (n-C16:1), EC 2.3.1.51
   Cis-hexadec-9-enoyl-[acyl-carrier protein] (n-C16:1) + 1-hexadec-9-enoyl-sn-glycerol 3-phosphate → Acyl carrier protein + 1,2-dihexadec-9-enoyl-sn-glycerol 3-phosphate  (cytosol)
   Genes: VBICanLib130745_0669

21. CDP-diacylglycerol synthetase (n-C16:1), EC 2.7.7.41
   H+ + 1,2-dihexadec-9-enoyl-sn-glycerol 3-phosphate + CTP → Diphosphate + CDP-1,2-dihexadec-9-enoylglycerol  (cytosol)
   Genes: VBICanLib130745_0467

22. Phosphatidylglycerol synthase (n-C16:1), EC 2.7.8.5
   CDP-1,2-dihexadec-9-enoylglycerol + Glycerol 3-phosphate → H+ + CMP + Phosphatidylglycerophosphate (dihexadec-9-enoyl, n-C16:1)  (cytosol)

23. Phosphatidylglycerophosphate transport via ABC system (n-C16:1, periplasm)
   ATP [cytosol] + H2O [cytosol] + Phosphatidylglycerophosphate (dihexadec-9-enoyl, n-C16:1) [cytosol] → H+ [cytosol] + ADP [cytosol] + Phosphate [cytosol] + Phosphatidylglycerophosphate (dihexadec-9-enoyl, n-C16:1) [periplasm]
   Genes: VBICanLib130745_0081

24. Phosphatidylglycerol phosphate phosphatase (n-C16:1), EC 3.1.3.27
   H2O + Phosphatidylglycerophosphate (dihexadec-9-enoyl, n-C16:1) → Phosphate + Phosphatidylglycerol (dihexadec-9-enoyl, n-C16:1)  (cytosol)

25. Phosphatidylserine syntase (n-C16:1), EC 2.7.8.8
   L-Serine + CDP-1,2-dihexadec-9-enoylglycerol → H+ + CMP + Phosphatidylserine (dihexadec-9-enoyl, n-C16:1)  (cytosol)

26. Phosphatidylserine decarboxylase (n-C16:1), EC 4.1.1.65
   H+ + Phosphatidylserine (dihexadec-9-enoyl, n-C16:1) → CO2 + Phosphatidylethanolamine (dihexadec-9enoyl, n-C16:1)  (cytosol)

27. Phosphatidylethanolamine transport via ABC system (n-C16:1, periplasm)
   ATP [cytosol] + H2O [cytosol] + Phosphatidylethanolamine (dihexadec-9enoyl, n-C16:1) [cytosol] → H+ [cytosol] + ADP [cytosol] + Phosphate [cytosol] + Phosphatidylethanolamine (dihexadec-9enoyl, n-C16:1) [periplasm]
   Genes: VBICanLib130745_0081

28. Glycerol-3-phosphate acyltransferase (C18:0), EC 2.3.1.15
   Octadecanoyl-ACP (n-C18:0ACP) + Glycerol 3-phosphate → Acyl carrier protein + 1-octadecanoyl-sn-glycerol 3-phosphate  (cytosol)
   Genes: VBICanLib130745_0719

29. 1-octadecanoyl-sn-glycerol 3-phosphate O-acyltransferase (n-C18:0), EC 2.3.1.51
   1-octadecanoyl-sn-glycerol 3-phosphate + Octadecanoyl-ACP (n-C18:0ACP) → Acyl carrier protein + 1,2-dioctadecanoyl-sn-glycerol 3-phosphate  (cytosol)
   Genes: VBICanLib130745_0669

30. CDP-diacylglycerol synthetase (n-C18:0), EC 2.7.7.41
   H+ + 1,2-dioctadecanoyl-sn-glycerol 3-phosphate + CTP → Diphosphate + CDP-1,2-dioctadecanoylglycerol  (cytosol)
   Genes: VBICanLib130745_0467

31. Phosphatidylglycerol synthase (n-C18:0), EC 2.7.8.5
   CDP-1,2-dioctadecanoylglycerol + Glycerol 3-phosphate → H+ + CMP + Phosphatidylglycerophosphate (dioctadecanoyl, n-C18:0)  (cytosol)

32. Phosphatidylglycerophosphate transport via ABC system (n-C18:0, periplasm)
   ATP [cytosol] + H2O [cytosol] + Phosphatidylglycerophosphate (dioctadecanoyl, n-C18:0) [cytosol] → H+ [cytosol] + ADP [cytosol] + Phosphate [cytosol] + Phosphatidylglycerophosphate (dioctadecanoyl, n-C18:0) [periplasm]
   Genes: VBICanLib130745_0081

33. Phosphatidylglycerol phosphate phosphatase (n-C18:0), EC 3.1.3.27
   H2O + Phosphatidylglycerophosphate (dioctadecanoyl, n-C18:0) → Phosphate + Phosphatidylglycerol (dioctadecanoyl, n-C18:0)  (cytosol)

34. Phosphatidylserine syntase (n-C18:0), EC 2.7.8.8
   L-Serine + CDP-1,2-dioctadecanoylglycerol → H+ + CMP + Phosphatidylserine (dioctadecanoyl, n-C18:0)  (cytosol)

35. Phosphatidylserine decarboxylase (n-C18:0), EC 4.1.1.65
   H+ + Phosphatidylserine (dioctadecanoyl, n-C18:0) → CO2 + Phosphatidylethanolamine (dioctadecanoyl, n-C18:0)  (cytosol)

36. Phosphatidylethanolamine transport via ABC system (n-C18:0, periplasm)
   ATP [cytosol] + H2O [cytosol] + Phosphatidylethanolamine (dioctadecanoyl, n-C18:0) [cytosol] → H+ [cytosol] + ADP [cytosol] + Phosphate [cytosol] + Phosphatidylethanolamine (dioctadecanoyl, n-C18:0) [periplasm]
   Genes: VBICanLib130745_0081

37. Glycerol-3-phosphate acyltransferase (C18:1), EC 2.3.1.15
   Cis-octadec-11-enoyl-[acyl-carrier protein] (n-C18:1) + Glycerol 3-phosphate → Acyl carrier protein + 1-octadec-11-enoyl-sn-glycerol 3-phosphate  (cytosol)
   Genes: VBICanLib130745_0719

38. 1-octadec-7-enoyl-sn-glycerol 3-phosphate O-acyltransferase (n-C18:1), EC 2.3.1.51
   1-octadec-11-enoyl-sn-glycerol 3-phosphate + Cis-octadec-11-enoyl-[acyl-carrier protein] (n-C18:1) → Acyl carrier protein + 1,2-dioctadec-11-enoyl-sn-glycerol 3-phosphate  (cytosol)
   Genes: VBICanLib130745_0669

39. CDP-diacylglycerol synthetase (n-C18:1), EC 2.7.7.41
   H+ + 1,2-dioctadec-11-enoyl-sn-glycerol 3-phosphate + CTP → Diphosphate + CDP-1,2-dioctadec-11-enoylglycerol  (cytosol)
   Genes: VBICanLib130745_0467

40. Phosphatidylglycerol synthase (n-C18:1), EC 2.7.8.5
   CDP-1,2-dioctadec-11-enoylglycerol + Glycerol 3-phosphate → H+ + CMP + Phosphatidylglycerophosphate (dioctadec-11-enoyl, n-C18:1)  (cytosol)

41. Phosphatidylglycerophosphate transport via ABC system (n-C18:1, periplasm)
   ATP [cytosol] + H2O [cytosol] + Phosphatidylglycerophosphate (dioctadec-11-enoyl, n-C18:1) [cytosol] → H+ [cytosol] + ADP [cytosol] + Phosphate [cytosol] + Phosphatidylglycerophosphate (dioctadec-11-enoyl, n-C18:1) [periplasm]
   Genes: VBICanLib130745_0081

42. Phosphatidylglycerol phosphate phosphatase (n-C18:1), EC 3.1.3.27
   H2O + Phosphatidylglycerophosphate (dioctadec-11-enoyl, n-C18:1) → Phosphate + Phosphatidylglycerol (dioctadec-11-enoyl, n-C18:1)  (cytosol)

43. Phosphatidylserine syntase (n-C18:1), EC 2.7.8.8
   L-Serine + CDP-1,2-dioctadec-11-enoylglycerol → H+ + CMP + Phosphatidylserine (dioctadec-11-enoyl, n-C18:1)  (cytosol)

44. Phosphatidylserine decarboxylase (n-C18:1), EC 4.1.1.65
   H+ + Phosphatidylserine (dioctadec-11-enoyl, n-C18:1) → CO2 + Phosphatidylethanolamine (dioctadec-11-enoyl, n-C18:1)  (cytosol)

45. Phosphatidylethanolamine transport via ABC system (n-C18:1, periplasm)
   ATP [cytosol] + H2O [cytosol] + Phosphatidylethanolamine (dioctadec-11-enoyl, n-C18:1) [cytosol] → H+ [cytosol] + ADP [cytosol] + Phosphate [cytosol] + Phosphatidylethanolamine (dioctadec-11-enoyl, n-C18:1) [periplasm]
   Genes: VBICanLib130745_0081

46. Glycerol-3-phosphate dehydrogenase (NADP), EC 1.1.1.94
   Nicotinamide adenine dinucleotide phosphate + Glycerol 3-phosphate ⇌ Nicotinamide adenine dinucleotide phosphate - reduced + H+ + Dihydroxyacetone phosphate  (cytosol)
   Genes: VBICanLib130745_0988

Genes: VBICanLib130745_0669, VBICanLib130745_0467, VBICanLib130745_0719, VBICanLib130745_0988, VBICanLib130745_0081